Pathway: Flagellar assembly - Bacillus sp. B25(2016b)
KEGG pathway babz02040
Organism: Bacillus sp. B25(2016b) (Prokaryotes > Bacteria > Bacilli > Bacillus)
Genes are placed on KEGG's reference pathway by orthology. The organism may not use every step.
Only part of this genome's gene assignments is listed here.
Class: Cellular Processes > Cell motility

## Genes
- fliD (BAQ53_07845): flagellar hook-associated protein 2 [K02407]
- fliE (BAQ53_07870): flagellar hook-basal body complex protein FliE [K02408]
- BAQ53_03975: L-cystine-binding protein TcyA [K02424]
